Heme synthesis in Bacillus subtilis BSn5
Subsystem of AGORA2 Bacillus subtilis BSn5, a genome-scale metabolic model of Bacillus subtilis BSn5, version 2.01. It holds 10 reactions and 12 genes.

reaction | equation | compartment | EC | gene rule | PMID
G1SAT: glutamate-1-semialdehyde aminotransferase | L-Glutamate 1-semialdehyde ⇌ 5-Amino-4-oxopentanoate | cytosol | 5.4.3.8 | BSN5_RS04815 or BSN5_RS16500 | -
PPBNGS: Porphobilinogen Synthase | 2 5-Amino-4-oxopentanoate → 2 H2O + H+ + Porphobilinogen | cytosol | 4.2.1.24 | BSN5_RS04820 | -
HMBS: Hydroxymethylbilane Synthase | H2O + 4 Porphobilinogen → Hydroxymethylbilane + 4 Ammonium | cytosol | 2.5.1.61, 4.3.1.8 | BSN5_RS04830 | -
UPP3S: Uroporphyrinogen-Iii Synthase | Hydroxymethylbilane → H2O + Uroporphyrinogen III | cytosol | 4.2.1.75 | BSN5_RS04825 or BSN5_RS13480 | -
UPPDC1: Uroporphyrinogen Decarboxylase (Uroporphyrinogen Iii) | 4 H+ + Uroporphyrinogen III → 4 CO2 + Coproporphyrinogen III | cytosol | 4.1.1.37 | BSN5_RS17315 | -
CPPPGO: Coproporphyrinogen Oxidase (O2 Required) | Coproporphyrinogen III + 2 H+ + O2 → 2 CO2 + 2 H2O + Protoporphyrinogen IX | cytosol | 1.3.3.3 | BSN5_RS03285 | -
PPPH: protoporphyrin hydrolase | 3 O2 + 2 Protoporphyrinogen IX → 6 H2O + 2 Protoporphyrin | cytosol | 1.3.3.4 | BSN5_RS17325 | -
FCLTc: Ferrochelatase, Cytosol | Fe2+ + Protoporphyrin → 2 H+ + Protoheme | cytosol | - | BSN5_RS17320 | -
HEMEOS: Heme O synthase | Farnesyl diphosphate + H2O + Protoheme → Heme O + Diphosphate | cytosol | 2.5.1.- | BSN5_RS18355 or BSN5_RS19860 | -
UPPDC2b: uroporphyrinogen decarboxylase (uroporphyrinogen I) | UroporphyrinogenI + 4 H+ → 4 CO2 + Coproporphyrinogen I | cytosol | 4.1.1.37 | BSN5_RS17315 | -

Genes: BSN5_RS03285, BSN5_RS17320, BSN5_RS04815, BSN5_RS16500, BSN5_RS18355, BSN5_RS19860, BSN5_RS04830, BSN5_RS04820, BSN5_RS17325, BSN5_RS04825, BSN5_RS13480, BSN5_RS17315